Streptomycin biosynthesis in Ligilactobacillus salivarius
Subsystem of Lactobacillus salivarius strain 866_LSAL (Tjmoutinho/Lactobacillus), a genome-scale metabolic model of Ligilactobacillus salivarius. It holds 7 reactions and 8 genes.
The model file names no subsystems; reactions are grouped by the subsystem or pathway that their identifiers have in BiGG, VMH, KEGG or MetaCyc, so a group may be only a fragment of its pathway.

reaction | equation | compartment | EC | gene rule | PMID
dTTP:alpha-D-glucose-1-phosphate thymidylyltransferase | Glucose-1-phosphate + TTP <-> PPi + dTDPglucose | cytosol | 2.7.7.24 | 1624_._27_._peg_._1305 | -
dTDPglucose 4,6-hydro-lyase | dTDPglucose -> H2O + dTDP-4-oxo-6-deoxy-D-glucose | cytosol | 4.2.1.46 | 1624_._27_._peg_._1307 | -
dTDP-4-dehydro-6-deoxy-D-glucose 3,5-epimerase | dTDP-4-oxo-6-deoxy-D-glucose <-> dTDP-4-oxo-L-rhamnose | cytosol | 5.1.3.13 | 1624_._27_._peg_._1306 | -
dTDP-6-deoxy-L-mannose:NADP+ 4-oxidoreductase | NADP + dTDP-rhamnose <-> NADPH + H+ + dTDP-4-oxo-L-rhamnose | cytosol | 1.1.1.133 | 1624_._27_._peg_._1308 or 1624_._27_._peg_._1308 | -
1D-myo-Inositol 3-phosphate phosphohydrolase | H2O + Inositol 3-phosphate -> Phosphate + L-Inositol | cytosol | 3.1.3.25 | 1624_._27_._peg_._231 | -
ATP:streptomycin 6-phosphotransferase | ATP + Streptomycin <-> ADP + Streptomycin 6-phosphate | cytosol | 2.7.1.72 | 1624_._27_._peg_._1116 or 1624_._27_._peg_._412 | -
ATP:D-glucose 6-phosphotransferase | ATP + D-Glucose <-> ADP + H+ + D-glucose-6-phosphate | cytosol | 2.7.1.1, 2.7.1.2 | 1624_._27_._peg_._1457 | -